Peptidoglycan biosynthesis in Blautia luti
Subsystem of 89014.75 (emmamglass/ProbioticsAndWomensHealth), a genome-scale metabolic model of Blautia luti. It holds 6 reactions and 12 genes.
The model file names no subsystems; reactions are grouped by the subsystem or pathway that their identifiers have in BiGG, VMH, KEGG or MetaCyc, so a group may be only a fragment of its pathway.
Gene identifiers with a prefix, such as blab:EYS05_08410, appear to be sequence matches in KEGG and can belong to other species.

1. Udp-N-Acetylmuramoyl-L-Alanyl-D-Glutamyl-L-Lysine:Alanyl-D-Alanine Ligase (Adp-Forming), EC 6.3.2.10
   UDP-N-acetylmuramoyl-L-alanyl-D-glutamyl-L-lysine + ATP + Ala-Ala <-> UDP-N-acetylmuramoyl-L-alanyl-D-glutamyl-L-lysyl-D-alanyl-D-alanine + ADP + Phosphate + H+  (cytosol)
   Genes: blab:EYS05_08410 or hmo:HM1_1592 or halk:CUU95_12670 or slac:SKTS_14590 or dsf:UWK_01734

2. Undecaprenyl-diphosphate phosphohydrolase, EC 3.6.1.27
   Bactoprenyl diphosphate + H2O -> Phosphate + 2 H+ + Undecaprenylphosphate  (cytosol)
   Genes: rob:CK5_27890 or blab:EYS05_02845 or cari:FNU76_10650 or rch:RUM_16780

3. Udpmurac(Oyl-L-Ala-D-Gamma-Glu-L-Lys-D-Ala-D-Ala):Undecaprenyl-Phosphate Phospho-N-Acetylmuramoyl-Pentapeptide-Transferase, EC 2.7.8.13
   UDPMurAc(oyl-L-Ala-D-gamma-Glu-L-Lys-D-Ala-D-Ala) + Undecaprenylphosphate <-> MurAc(oyl-L-Ala-D-gamma-Glu-L-Lys-D-Ala-D-Ala)-diphospho- undecaprenol + UMP  (cytosol)
   Genes: blab:EYS05_09425

4. Udp-N-Acetylmuramoyl-L-Alanyl-Gamma-D-Glutamyl-Meso-2,6-Diaminopimeloyl-D-Alanyl-D-Alanine:Undecaprenyl-Phosphate Phospho-N-Acetylmuramoyl-Pentapeptide-Transferase, EC 2.7.8.13
   Undecaprenylphosphate + UDP-N-acetylmuramoyl-L-alanyl-D-glutamyl-6-carboxy-L-lysyl-D-alanyl- D-alanine <-> UMP + Undecaprenyl-diphospho-N-acetylmuramoyl-L-alanyl-D-glutamyl-meso-2-6-diaminopimeloyl-D-alanyl-D-alanine  (cytosol)
   Genes: blab:EYS05_09425

5. Udp-N-Acetyl-D-Glucosamine:Undecaprenyl-Diphospho-N-Acetylmuramoyl-L-Alanyl-Gamma-D-Glutamyl-Meso-2,6-Diaminopimeloyl-D-Alanyl-D-Alanine 4-Beta-N-Acetylglucosaminlytransferase, EC 2.4.1.227
   Undecaprenyl-diphospho-N-acetylmuramoyl-L-alanyl-D-glutamyl-meso-2-6-diaminopimeloyl-D-alanyl-D-alanine + UDP-N-acetylglucosamine <-> Undecaprenyl-diphospho-N-acetylmuramoyl--N-acetylglucosamine-L-ala-D-glu-meso-2-6-diaminopimeloyl-D-ala-D-ala + UDP  (cytosol)
   Genes: lxy:O159_16300 or rob:CK5_02150

6. Udp-N-Acetyl-D-Glucosamine:N-Acetyl-Alpha-D-Muramyl(Oyl-L-Ala-Gamma-D-Glu-L-Lys-D-Ala-D-Ala)-Diphosphoundecaprenol 4-Beta-N-Acetylglucosaminlytransferase, EC 2.4.1.227
   MurAc(oyl-L-Ala-D-gamma-Glu-L-Lys-D-Ala-D-Ala)-diphospho- undecaprenol + UDP-N-acetylglucosamine <-> Undecaprenyl-diphospho-N-acetylmuramoyl-(N-acetylglucosamine)-L-alanyl-gamma-D-glutamyl-L-lysyl-D-alanyl-D-alanine + UDP  (cytosol)
   Genes: lxy:O159_16300 or rob:CK5_02150